Pathway: Biosynthesis of amino acids - Nocardioides marmotae
KEGG pathway nmar01230
Organism: Nocardioides marmotae (Prokaryotes > Bacteria > Actinomycetota > Nocardioides)
Genes are placed on KEGG's reference pathway by orthology. The organism may not use every step.
Only part of this genome's gene assignments is listed here.
Class: Pathway map

This map presents a modular architecture of the biosynthesis pathways of twenty amino acids, which may be viewed as consisting of the core part and its extensions. The core part is the KEGG module for conversion of three-carbon compounds from glyceraldehyde-3P to pyruvate, together with the pathways around serine and glycine. This KEGG module is the most conserved one in the KEGG MODULE database and is found in almost all the completely sequenced genomes. The extensions are the pathways containing the reaction modules RM001, RM033, RM032, and RM002 for biosynthesis of branched-chain amino acids (left) and basic amino acids (bottom), and the pathways for biosynthesis of histidine and aromatic amino acids (top right). It is interesting to note that the so-called essential amino acids that cannot be synthesized in human and other organisms generally appear in these extensions. Furthermore, the bottom extension of basic amino acids appears to be most divergent containing multiple pathways for lysine biosynthesis and multiple gene sets for arginine biosynthesis.

Lysine biosynthesis, succinyl-DAP pathway, aspartate => lysine (module M00016, complete in this genome):
1) L-Aspartate => 4-Phospho-L-aspartate. ATP + L-Aspartate <=> ADP + 4-Phospho-L-aspartate (R00480, EC 2.7.2.4). Catalysed by aspartate kinase: HPC71_00925.
2) 4-Phospho-L-aspartate => L-Aspartate 4-semialdehyde. L-Aspartate 4-semialdehyde + Orthophosphate + NADP+ <=> 4-Phospho-L-aspartate + NADPH + H+ (R02291, EC 1.2.1.11). Catalysed by aspartate-semialdehyde dehydrogenase: HPC71_00930.
3) L-Aspartate 4-semialdehyde => (2S,4S)-4-Hydroxy-2,3,4,5-tetrahydrodipicolinate. L-Aspartate 4-semialdehyde + Pyruvate <=> (2S,4S)-4-Hydroxy-2,3,4,5-tetrahydrodipicolinate + H2O (R10147, EC 4.3.3.7). Catalysed by 4-hydroxy-tetrahydrodipicolinate synthase: dapA (HPC71_13060).
4) (2S,4S)-4-Hydroxy-2,3,4,5-tetrahydrodipicolinate => 2,3,4,5-Tetrahydrodipicolinate. 2,3,4,5-Tetrahydrodipicolinate + NAD+ + H2O <=> (2S,4S)-4-Hydroxy-2,3,4,5-tetrahydrodipicolinate + NADH + H+ (R04198, EC 1.17.1.8). Catalysed by 4-hydroxy-tetrahydrodipicolinate reductase: HPC71_07450. Alternatively: 2,3,4,5-Tetrahydrodipicolinate + NADP+ + H2O <=> (2S,4S)-4-Hydroxy-2,3,4,5-tetrahydrodipicolinate + NADPH + H+ (R04199, EC 1.17.1.8). Catalysed by 4-hydroxy-tetrahydrodipicolinate reductase: HPC71_07450.
5) 2,3,4,5-Tetrahydrodipicolinate => N-Succinyl-2-L-amino-6-oxoheptanedioate. Succinyl-CoA + 2,3,4,5-Tetrahydrodipicolinate + H2O <=> CoA + N-Succinyl-2-L-amino-6-oxoheptanedioate (R04365, EC 2.3.1.117). Catalysed by 2,3,4,5-tetrahydropyridine-2,6-dicarboxylate N-succinyltransferase: dapD (HPC71_05185).
6) N-Succinyl-2-L-amino-6-oxoheptanedioate => N-Succinyl-LL-2,6-diaminoheptanedioate. N-Succinyl-LL-2,6-diaminoheptanedioate + 2-Oxoglutarate <=> N-Succinyl-2-L-amino-6-oxoheptanedioate + L-Glutamate (R04475, EC 2.6.1.17). Catalysed by acetylornithine/N-succinyldiaminopimelate aminotransferase: HPC71_11810; N-succinyldiaminopimelate aminotransferase: HPC71_19185.
7) N-Succinyl-LL-2,6-diaminoheptanedioate => LL-2,6-Diaminoheptanedioate. N-Succinyl-LL-2,6-diaminoheptanedioate + H2O <=> Succinate + LL-2,6-Diaminoheptanedioate (R02734, EC 3.5.1.18). Catalysed by succinyl-diaminopimelate desuccinylase: HPC71_05225.
8) LL-2,6-Diaminoheptanedioate <=> meso-2,6-Diaminoheptanedioate (R02735, EC 5.1.1.7). Catalysed by diaminopimelate epimerase: HPC71_03610.
9) meso-2,6-Diaminoheptanedioate => L-Lysine. meso-2,6-Diaminoheptanedioate <=> L-Lysine + CO2 (R00451, EC 4.1.1.20). Catalysed by diaminopimelate decarboxylase: lysA (HPC71_15040).

Valine/isoleucine biosynthesis, pyruvate => valine / 2-oxobutanoate => isoleucine (module M00019, complete in this genome):
1) Pyruvate => (S)-2-Acetolactate. (S)-2-Acetolactate + CO2 <=> 2 Pyruvate (R00226, EC 2.2.1.6). Catalysed by acetolactate synthase I/II/III large subunit: HPC71_06700; acetolactate synthase I/III small subunit: ilvN (HPC71_06705).
2) (S)-2-Acetolactate <=> 3-Hydroxy-3-methyl-2-oxobutanoic acid (R05071, EC 1.1.1.86). Catalysed by ketol-acid reductoisomerase: ilvC (HPC71_06710).
3) 3-Hydroxy-3-methyl-2-oxobutanoic acid => (R)-2,3-Dihydroxy-3-methylbutanoate. (R)-2,3-Dihydroxy-3-methylbutanoate + NADP+ <=> 3-Hydroxy-3-methyl-2-oxobutanoic acid + NADPH + H+ (R04440, EC 1.1.1.86). Catalysed by ketol-acid reductoisomerase: ilvC.
Alternative to steps 2-3: (S)-2-Acetolactate => (R)-2,3-Dihydroxy-3-methylbutanoate. (R)-2,3-Dihydroxy-3-methylbutanoate + NADP+ <=> (S)-2-Acetolactate + NADPH + H+ (R04439, EC 1.1.1.86). Catalysed by ketol-acid reductoisomerase: ilvC.
4) (R)-2,3-Dihydroxy-3-methylbutanoate => 3-Methyl-2-oxobutanoic acid. (R)-2,3-Dihydroxy-3-methylbutanoate <=> 3-Methyl-2-oxobutanoic acid + H2O (R04441, EC 4.2.1.9). Catalysed by dihydroxy-acid dehydratase: HPC71_11280.
5) 3-Methyl-2-oxobutanoic acid <=> L-Valine. Reaction R01214.
6) New starting compound: 2-Oxobutanoate => (S)-2-Aceto-2-hydroxybutanoate. Pyruvate + 2-Oxobutanoate <=> (S)-2-Aceto-2-hydroxybutanoate + CO2 (R08648, EC 2.2.1.6). Catalysed by acetolactate synthase I/II/III large subunit: HPC71_06700; acetolactate synthase I/III small subunit: ilvN.
7) (S)-2-Aceto-2-hydroxybutanoate <=> (R)-3-Hydroxy-3-methyl-2-oxopentanoate (R05069, EC 1.1.1.86). Catalysed by ketol-acid reductoisomerase: ilvC.
8) (R)-3-Hydroxy-3-methyl-2-oxopentanoate => (R)-2,3-Dihydroxy-3-methylpentanoate. (R)-2,3-Dihydroxy-3-methylpentanoate + NADP+ <=> (R)-3-Hydroxy-3-methyl-2-oxopentanoate + NADPH + H+ (R05068, EC 1.1.1.86). Catalysed by ketol-acid reductoisomerase: ilvC.
9) (R)-2,3-Dihydroxy-3-methylpentanoate => (S)-3-Methyl-2-oxopentanoic acid. (R)-2,3-Dihydroxy-3-methylpentanoate <=> (S)-3-Methyl-2-oxopentanoic acid + H2O (R05070, EC 4.2.1.9). Catalysed by dihydroxy-acid dehydratase: HPC71_11280.
10) (S)-3-Methyl-2-oxopentanoic acid <=> L-Isoleucine. Reaction R02199.

Histidine biosynthesis, PRPP => histidine (module M00026, complete in this genome):
1) 5-Phospho-alpha-D-ribose 1-diphosphate => 1-(5-Phospho-D-ribosyl)-ATP. 1-(5-Phospho-D-ribosyl)-ATP + Diphosphate <=> ATP + 5-Phospho-alpha-D-ribose 1-diphosphate (R01071, EC 2.4.2.17). Catalysed by ATP phosphoribosyltransferase: HPC71_11940.
2) 1-(5-Phospho-D-ribosyl)-ATP => Phosphoribosyl-AMP. 1-(5-Phospho-D-ribosyl)-ATP + H2O <=> Phosphoribosyl-AMP + Diphosphate (R04035, EC 3.6.1.31). Catalysed by phosphoribosyl-ATP pyrophosphohydrolase: HPC71_11945.
3) Phosphoribosyl-AMP => 5-(5-Phospho-D-ribosylaminoformimino)-1-(5-phosphoribosyl)-imidazole-4-carboxamide. Phosphoribosyl-AMP + H2O <=> 5-(5-Phospho-D-ribosylaminoformimino)-1-(5-phosphoribosyl)-imidazole-4-carboxamide (R04037, EC 3.5.4.19). Catalysed by phosphoribosyl-AMP cyclohydrolase: hisI (HPC71_08185).
4) 5-(5-Phospho-D-ribosylaminoformimino)-1-(5-phosphoribosyl)-imidazole-4-carboxamide <=> N-(5'-Phospho-D-1'-ribulosylformimino)-5-amino-1-(5''-phospho-D-ribosyl)-4-imidazolecarboxamide (R04640, EC 5.3.1.16). Catalysed by phosphoribosyl isomerase A: priA (HPC71_08155).
5) N-(5'-Phospho-D-1'-ribulosylformimino)-5-amino-1-(5''-phospho-D-ribosyl)-4-imidazolecarboxamide => D-erythro-1-(Imidazol-4-yl)glycerol 3-phosphate. N-(5'-Phospho-D-1'-ribulosylformimino)-5-amino-1-(5''-phospho-D-ribosyl)-4-imidazolecarboxamide + L-Glutamine <=> D-erythro-1-(Imidazol-4-yl)glycerol 3-phosphate + 1-(5'-Phosphoribosyl)-5-amino-4-imidazolecarboxamide + L-Glutamate (R04558, EC 4.3.2.10). Catalysed by imidazole glycerol-phosphate synthase subunit HisF: hisF (HPC71_08160); imidazole glycerol-phosphate synthase subunit HisH: hisH (HPC71_08145).
6) D-erythro-1-(Imidazol-4-yl)glycerol 3-phosphate => 3-(Imidazol-4-yl)-2-oxopropyl phosphate. D-erythro-1-(Imidazol-4-yl)glycerol 3-phosphate <=> 3-(Imidazol-4-yl)-2-oxopropyl phosphate + H2O (R03457, EC 4.2.1.19). Catalysed by imidazoleglycerol-phosphate dehydratase: hisB (HPC71_08140).
7) 3-(Imidazol-4-yl)-2-oxopropyl phosphate => L-Histidinol phosphate. L-Histidinol phosphate + 2-Oxoglutarate <=> 3-(Imidazol-4-yl)-2-oxopropyl phosphate + L-Glutamate (R03243, EC 2.6.1.9). Catalysed by histidinol-phosphate aminotransferase: hisC (HPC71_19895).
8) L-Histidinol phosphate => L-Histidinol. Reaction R03013.
9) L-Histidinol => L-Histidinal. L-Histidinol + NAD+ <=> L-Histidinal + NADH + H+ (R03012, EC 1.1.1.23). Catalysed by histidinol dehydrogenase: hisD (HPC71_08130).
10) L-Histidinal => L-Histidine. L-Histidinal + H2O + NAD+ <=> L-Histidine + NADH + H+ (R01163, EC 1.1.1.23). Catalysed by histidinol dehydrogenase: hisD.

Glycolysis, core module involving three-carbon compounds (module M00002, complete in this genome):
1) Glycerone phosphate <=> D-Glyceraldehyde 3-phosphate. Reaction R01015.
2) D-Glyceraldehyde 3-phosphate <=> 3-Phospho-D-glyceroyl phosphate. D-Glyceraldehyde 3-phosphate + Orthophosphate + NAD+ <=> 3-Phospho-D-glyceroyl phosphate + NADH + H+ (R01061, EC 1.2.1.12). Catalysed by glyceraldehyde 3-phosphate dehydrogenase (phosphorylating): gap (HPC71_09815).
3) 3-Phospho-D-glyceroyl phosphate <=> 3-Phospho-D-glycerate. ATP + 3-Phospho-D-glycerate <=> ADP + 3-Phospho-D-glyceroyl phosphate (R01512, EC 2.7.2.3). Catalysed by phosphoglycerate kinase: pgk (HPC71_09820).
4) 3-Phospho-D-glycerate <=> 2-Phospho-D-glycerate. 2-Phospho-D-glycerate <=> 3-Phospho-D-glycerate (R01518, EC 5.4.2.11). Catalysed by 2,3-bisphosphoglycerate-dependent phosphoglycerate mutase: HPC71_18130.
5) 2-Phospho-D-glycerate <=> Phosphoenolpyruvate. 2-Phospho-D-glycerate <=> Phosphoenolpyruvate + H2O (R00658, EC 4.2.1.11). Catalysed by enolase 1/2/3: eno (HPC71_04405).
6) Phosphoenolpyruvate => Pyruvate. ATP + Pyruvate <=> ADP + Phosphoenolpyruvate (R00200, EC 2.7.1.40). Catalysed by pyruvate kinase: pyk (HPC71_08245).

Ornithine biosynthesis, glutamate => ornithine (module M00028, complete in this genome):
1) L-Glutamate => N-Acetyl-L-glutamate. Acetyl-CoA + L-Glutamate <=> CoA + N-Acetyl-L-glutamate (R00259, EC 2.3.1.1). Catalysed by glutamate N-acetyltransferase / amino-acid N-acetyltransferase: argJ (HPC71_11820); N-acetylglutamate synthase: HPC71_05165.
2) N-Acetyl-L-glutamate => N-Acetyl-L-glutamate 5-phosphate. ATP + N-Acetyl-L-glutamate <=> ADP + N-Acetyl-L-glutamate 5-phosphate (R02649, EC 2.7.2.8). Catalysed by acetylglutamate kinase: argB (HPC71_11815).
3) N-Acetyl-L-glutamate 5-phosphate => N-Acetyl-L-glutamate 5-semialdehyde. Reaction R03443.
4) N-Acetyl-L-glutamate 5-semialdehyde => N-Acetylornithine. N-Acetylornithine + 2-Oxoglutarate <=> N-Acetyl-L-glutamate 5-semialdehyde + L-Glutamate (R02283, EC 2.6.1.11). Catalysed by acetylornithine/N-succinyldiaminopimelate aminotransferase: HPC71_11810.
5) N-Acetylornithine => L-Ornithine. N-Acetylornithine + L-Glutamate <=> L-Ornithine + N-Acetyl-L-glutamate (R02282, EC 2.3.1.35). Catalysed by glutamate N-acetyltransferase / amino-acid N-acetyltransferase: argJ.

Citrate cycle, first carbon oxidation, oxaloacetate => 2-oxoglutarate (module M00010, complete in this genome):
1) Oxaloacetate + Acetyl-CoA => Citrate. Citrate + CoA <=> Acetyl-CoA + H2O + Oxaloacetate (R00351, EC 2.3.3.1). Catalysed by citrate synthase: HPC71_03060, HPC71_17255, HPC71_18815.
2) Citrate => Isocitrate. Citrate <=> cis-Aconitate + H2O (R01325, EC 4.2.1.3). Catalysed by aconitate hydratase: HPC71_08895. Then: Isocitrate <=> cis-Aconitate + H2O (R01900, EC 4.2.1.3). Catalysed by aconitate hydratase: HPC71_08895. Alternatively: Citrate <=> Isocitrate (R01324, EC 4.2.1.3). Catalysed by aconitate hydratase: HPC71_08895.
3) Isocitrate => 2-Oxoglutarate. Isocitrate + NADP+ <=> Oxalosuccinate + NADPH + H+ (R01899, EC 1.1.1.42). Catalysed by isocitrate dehydrogenase: HPC71_16855. Then: Oxalosuccinate <=> 2-Oxoglutarate + CO2 (R00268, EC 1.1.1.42). Catalysed by isocitrate dehydrogenase: HPC71_16855. Alternatively: Isocitrate + NADP+ <=> 2-Oxoglutarate + CO2 + NADPH + H+ (R00267, EC 1.1.1.42). Catalysed by isocitrate dehydrogenase: HPC71_16855.

Pentose phosphate pathway, non-oxidative phase, fructose-6P => ribose-5P (module M00007, complete in this genome):
1) D-Fructose 6-phosphate + D-Glyceraldehyde 3-phosphate <=> D-Erythrose 4-phosphate + D-Xylulose 5-phosphate. Reaction R01067.
2) D-Erythrose 4-phosphate + D-Fructose 6-phosphate <=> Sedoheptulose 7-phosphate + D-Glyceraldehyde 3-phosphate. Sedoheptulose 7-phosphate + D-Glyceraldehyde 3-phosphate <=> D-Erythrose 4-phosphate + D-Fructose 6-phosphate (R08575, EC 2.2.1.2). Catalysed by transaldolase: tal (HPC71_09850).
3) Sedoheptulose 7-phosphate + D-Glyceraldehyde 3-phosphate <=> D-Ribose 5-phosphate + D-Xylulose 5-phosphate. Reaction R01641.
4) D-Xylulose 5-phosphate <=> D-Ribulose 5-phosphate. D-Ribulose 5-phosphate <=> D-Xylulose 5-phosphate (R01529, EC 5.1.3.1). Catalysed by ribulose-phosphate 3-epimerase: rpe (HPC71_12000).
5) D-Ribulose 5-phosphate <=> D-Ribose 5-phosphate. D-Ribose 5-phosphate <=> D-Ribulose 5-phosphate (R01056, EC 5.3.1.6). Catalysed by ribose 5-phosphate isomerase B: HPC71_06360.

Arginine biosynthesis, ornithine => arginine (module M00844, complete in this genome):
1) Carbamoyl phosphate + L-Ornithine => L-Citrulline. Carbamoyl phosphate + L-Ornithine <=> Orthophosphate + L-Citrulline (R01398, EC 2.1.3.3). Catalysed by ornithine carbamoyltransferase: argF (HPC71_02305), argF (HPC71_11805).
2) L-Citrulline + L-Aspartate => N-(L-Arginino)succinate. ATP + L-Citrulline + L-Aspartate <=> AMP + Diphosphate + N-(L-Arginino)succinate (R01954, EC 6.3.4.5). Catalysed by argininosuccinate synthase: argG (HPC71_11795).
3) N-(L-Arginino)succinate => L-Arginine + Fumarate. N-(L-Arginino)succinate <=> Fumarate + L-Arginine (R01086, EC 4.3.2.1). Catalysed by argininosuccinate lyase: argH (HPC71_11785).

Proline biosynthesis, glutamate => proline (module M00015, complete in this genome):
1) L-Glutamate => L-Glutamyl 5-phosphate. ATP + L-Glutamate <=> ADP + L-Glutamyl 5-phosphate (R00239, EC 2.7.2.11). Catalysed by glutamate 5-kinase: HPC71_06550.
2) L-Glutamyl 5-phosphate => L-Glutamate 5-semialdehyde. Reaction R03313.
3) L-Glutamate 5-semialdehyde => (S)-1-Pyrroline-5-carboxylate. L-Glutamate 5-semialdehyde <=> (S)-1-Pyrroline-5-carboxylate + H2O (R03314). Non-enzymatic.
4) (S)-1-Pyrroline-5-carboxylate => L-Proline. L-Proline + NADP+ <=> (S)-1-Pyrroline-5-carboxylate + NADPH + H+ (R01251, EC 1.5.1.2). Catalysed by pyrroline-5-carboxylate reductase: proC (HPC71_01935).

Methionine biosynthesis, aspartate => homoserine => methionine (module M00017, partly present):
1) L-Aspartate => 4-Phospho-L-aspartate. Reaction R00480 (HPC71_00925), as in step 1 of module M00016.
2) 4-Phospho-L-aspartate => L-Aspartate 4-semialdehyde. Reaction R02291 (HPC71_00930), as in step 2 of module M00016.
3) L-Aspartate 4-semialdehyde => L-Homoserine. L-Homoserine + NAD+ <=> L-Aspartate 4-semialdehyde + NADH + H+ (R01773, EC 1.1.1.3). Catalysed by homoserine dehydrogenase: HPC71_15035. Alternatively: L-Homoserine + NADP+ <=> L-Aspartate 4-semialdehyde + NADPH + H+ (R01775, EC 1.1.1.3). Catalysed by homoserine dehydrogenase: HPC71_15035.
4) L-Homoserine => O-Succinyl-L-homoserine. Succinyl-CoA + L-Homoserine <=> CoA + O-Succinyl-L-homoserine (R01777, EC 2.3.1.46). Catalysed by homoserine O-acetyltransferase/O-succinyltransferase: HPC71_00375.
5) O-Succinyl-L-homoserine => L-Cystathionine. Reaction R03260.
6) From the product of step 3: L-Homoserine => O-Phospho-L-homoserine. Reaction R01771.
7) O-Phospho-L-homoserine => L-Cystathionine. Reaction R13363.
8) L-Cystathionine => L-Homocysteine. L-Cystathionine + H2O <=> L-Homocysteine + Ammonia + Pyruvate (R01286, EC 4.4.1.13). Catalysed by cysteine-S-conjugate beta-lyase: HPC71_20305.
9) L-Homocysteine => L-Methionine. 5-Methyltetrahydrofolate + L-Homocysteine <=> Tetrahydrofolate + L-Methionine (R00946, EC 2.1.1.13). Catalysed by 5-methyltetrahydrofolate--homocysteine methyltransferase: metH (HPC71_10490).

Tryptophan biosynthesis, chorismate => tryptophan (module M00023, partly present):
1) Chorismate => Anthranilate. Reaction R00985 or R00986.
2) Anthranilate => N-(5-Phospho-D-ribosyl)anthranilate. N-(5-Phospho-D-ribosyl)anthranilate + Diphosphate <=> Anthranilate + 5-Phospho-alpha-D-ribose 1-diphosphate (R01073, EC 2.4.2.18). Catalysed by anthranilate phosphoribosyltransferase: trpD (HPC71_07640).
3) N-(5-Phospho-D-ribosyl)anthranilate <=> 1-(2-Carboxyphenylamino)-1-deoxy-D-ribulose 5-phosphate (R03509, EC 5.3.1.24). Catalysed by phosphoribosyl isomerase A: priA.
4) 1-(2-Carboxyphenylamino)-1-deoxy-D-ribulose 5-phosphate => Indoleglycerol phosphate. 1-(2-Carboxyphenylamino)-1-deoxy-D-ribulose 5-phosphate <=> Indoleglycerol phosphate + CO2 + H2O (R03508, EC 4.1.1.48). Catalysed by indole-3-glycerol phosphate synthase: trpC (HPC71_08210).
5) Indoleglycerol phosphate => L-Tryptophan. L-Serine + Indoleglycerol phosphate <=> L-Tryptophan + D-Glyceraldehyde 3-phosphate + H2O (R02722, EC 4.2.1.20). Catalysed by tryptophan synthase alpha chain: HPC71_08220; tryptophan synthase beta chain: trpB (HPC71_08215).

Serine biosynthesis, glycerate-3P => serine (module M00020, partly present):
1) 3-Phospho-D-glycerate <=> 3-Phosphonooxypyruvate. 3-Phospho-D-glycerate + NAD+ <=> 3-Phosphonooxypyruvate + NADH + H+ (R01513, EC 1.1.1.95). Catalysed by D-3-phosphoglycerate dehydrogenase / 2-oxoglutarate reductase: serA (HPC71_17660).
2) 3-Phosphonooxypyruvate <=> O-Phospho-L-serine. Reaction R04173.
3) O-Phospho-L-serine => L-Serine. O-Phospho-L-serine + H2O <=> L-Serine + Orthophosphate (R00582, EC 3.1.3.3). Catalysed by phosphoserine phosphatase: serB (HPC71_10070).

Formaldehyde assimilation, ribulose monophosphate pathway (module M00345, partly present):
1) D-Ribulose 5-phosphate + Formaldehyde <=> D-arabino-Hex-3-ulose 6-phosphate. Reaction R05338.
2) D-arabino-Hex-3-ulose 6-phosphate <=> D-Fructose 6-phosphate. Reaction R05339.
3) D-Fructose 6-phosphate <=> D-Fructose 1,6-bisphosphate. ATP + D-Fructose 6-phosphate <=> ADP + D-Fructose 1,6-bisphosphate (R00756, EC 2.7.1.11). Catalysed by ATP-dependent phosphofructokinase / diphosphate-dependent phosphofructokinase: HPC71_07840.
4) D-Fructose 1,6-bisphosphate <=> D-Glyceraldehyde 3-phosphate. D-Fructose 1,6-bisphosphate <=> Glycerone phosphate + D-Glyceraldehyde 3-phosphate (R01068, EC 4.1.2.13). Catalysed by fructose-bisphosphate aldolase, class II: fbaA (HPC71_19145).

Further reactions:
Phosphoenolpyruvate + D-Erythrose 4-phosphate => 2-Dehydro-3-deoxy-D-arabino-heptonate 7-phosphate. Phosphoenolpyruvate + D-Erythrose 4-phosphate + H2O <=> 2-Dehydro-3-deoxy-D-arabino-heptonate 7-phosphate + Orthophosphate (R01826, EC 2.5.1.54). Catalysed by 3-deoxy-7-phosphoheptulonate synthase: HPC71_07850; 3-deoxy-7-phosphoheptulonate synthase: aroF (HPC71_07865).
Shikimate 3-phosphate => 5-O-(1-Carboxyvinyl)-3-phosphoshikimate. Phosphoenolpyruvate + Shikimate 3-phosphate <=> Orthophosphate + 5-O-(1-Carboxyvinyl)-3-phosphoshikimate (R03460, EC 2.5.1.19). Catalysed by 3-phosphoshikimate 1-carboxyvinyltransferase: aroA (HPC71_15240).
5-O-(1-Carboxyvinyl)-3-phosphoshikimate => Chorismate. 5-O-(1-Carboxyvinyl)-3-phosphoshikimate <=> Chorismate + Orthophosphate (R01714, EC 4.2.3.5). Catalysed by chorismate synthase: aroC (HPC71_12205).
(R)-2-Methylmalate => 2-Methylmaleate. (R)-2-Methylmalate <=> 2-Methylmaleate + H2O (R03896, EC 4.2.1.35). Catalysed by 3-isopropylmalate/(R)-2-methylmalate dehydratase large subunit: leuC (HPC71_06935); 3-isopropylmalate/(R)-2-methylmalate dehydratase small subunit: leuD (HPC71_06940).
2-Methylmaleate => D-erythro-3-Methylmalate. 2-Methylmaleate + H2O <=> D-erythro-3-Methylmalate (R03898, EC 4.2.1.35). Catalysed by 3-isopropylmalate/(R)-2-methylmalate dehydratase large subunit: leuC; 3-isopropylmalate/(R)-2-methylmalate dehydratase small subunit: leuD.
Chorismate <=> Prephenate (R01715, EC 5.4.99.5). Catalysed by chorismate mutase: aroH (HPC71_11640).
Phenylpyruvate => L-Phenylalanine. L-Phenylalanine + 2-Oxoglutarate <=> Phenylpyruvate + L-Glutamate (R00694, EC 2.6.1.9). Catalysed by histidinol-phosphate aminotransferase: hisC.
3-(4-Hydroxyphenyl)pyruvate => L-Tyrosine. L-Tyrosine + 2-Oxoglutarate <=> 3-(4-Hydroxyphenyl)pyruvate + L-Glutamate (R00734, EC 2.6.1.9). Catalysed by histidinol-phosphate aminotransferase: hisC.
O-Acetyl-L-serine + Hydrogen sulfide => L-Cysteine. O-Acetyl-L-serine + Hydrogen sulfide <=> L-Cysteine + Acetate (R00897, EC 2.5.1.47). Catalysed by cysteine synthase: HPC71_12810.
Pyruvate => Oxaloacetate. ATP + Pyruvate + HCO3- <=> ADP + Orthophosphate + Oxaloacetate (R00344, EC 6.4.1.1). Catalysed by pyruvate carboxylase: HPC71_16520.
alpha-Isopropylmalate => (2R,3S)-3-Isopropylmalate. (2R,3S)-3-Isopropylmalate <=> alpha-Isopropylmalate (R10170, EC 4.2.1.33). Catalysed by 3-isopropylmalate/(R)-2-methylmalate dehydratase large subunit: leuC; 3-isopropylmalate/(R)-2-methylmalate dehydratase small subunit: leuD.
L-Glutamate => L-Glutamine. ATP + L-Glutamate + Ammonia <=> ADP + Orthophosphate + L-Glutamine (R00253, EC 6.3.1.2). Catalysed by glutamine synthetase: HPC71_10150, glnA (HPC71_13285), HPC71_13880.
L-Glutamine => L-Glutamate. 2 L-Glutamate + NADP+ <=> L-Glutamine + 2-Oxoglutarate + NADPH + H+ (R00114, EC 1.4.1.13). Catalysed by glutamate synthase (NADPH) large chain: gltB (HPC71_08235).
(S)-1-Pyrroline-5-carboxylate => L-Proline. L-Proline + NAD+ <=> (S)-1-Pyrroline-5-carboxylate + NADH + H+ (R01248, EC 1.5.1.2). Catalysed by pyrroline-5-carboxylate reductase: proC.
O-Phospho-L-serine => L-Cysteine. O-Phospho-L-serine + Hydrogen sulfide <=> L-Cysteine + Orthophosphate (R07274, EC 2.5.1.47). Catalysed by cysteine synthase: HPC71_12810.
L-Histidinol => L-Histidine. L-Histidinol + 2 NAD+ + H2O <=> L-Histidine + 2 NADH + 2 H+ (R01158, EC 1.1.1.23). Catalysed by histidinol dehydrogenase: hisD.

Modules complete in this genome:
Valine/isoleucine biosynthesis, pyruvate => valine / 2-oxobutanoate => isoleucine (M00019)
Histidine biosynthesis, PRPP => histidine (M00026)
Ornithine biosynthesis, glutamate => ornithine (M00028)
Citrate cycle, first carbon oxidation, oxaloacetate => 2-oxoglutarate (M00010)
Glycolysis, core module involving three-carbon compounds (M00002)
Pentose phosphate pathway, non-oxidative phase, fructose-6P => ribose-5P (M00007)
Proline biosynthesis, glutamate => proline (M00015)
Lysine biosynthesis, succinyl-DAP pathway, aspartate => lysine (M00016)
Isoleucine biosynthesis, threonine => 2-oxobutanoate => isoleucine (M00570)
Leucine biosynthesis, 2-oxoisovalerate => 2-oxoisocaproate (M00432)
Arginine biosynthesis, ornithine => arginine (M00844)
